D-Glutamine and D-glutamate metabolism in Lacticaseibacillus paracasei subsp. paracasei Lpp14
Subsystem of Lactobacillus paracasei subsp. paracasei Lpp14 (Tjmoutinho/Lactobacillus), a genome-scale metabolic model of Lacticaseibacillus paracasei subsp. paracasei Lpp14. It holds 3 reactions and 4 genes.
The model file names no subsystems; reactions are grouped by the subsystem or pathway that their identifiers have in BiGG, VMH, KEGG or MetaCyc, so a group may be only a fragment of its pathway.

1. glutamate racemase (rxn00193_c), EC 5.1.1.3
   L-Glutamate ⇌ D-Glutamate  (cytosol)
   Genes: 1256204_._3_._peg_._1858 or 1256204_._3_._peg_._328

2. UDP-N-acetylmuramoyl-L-alanine:D-glutamate ligase(ADP-forming) (rxn02008_c), EC 6.3.2.9
   ATP + D-Glutamate + UDP-N-acetylmuramoyl-L-alanine → ADP + Phosphate + H+ + UDP-N-acetylmuramoyl-L-alanyl-D-glutamate  (cytosol)
   Genes: 1256204_._3_._peg_._1787 or 1256204_._3_._peg_._1788

3. UDP-N-acetylmuramate:L-alanine ligase (ADP-forming) (rxn02286_c), EC 6.3.2.8
   ATP + L-Alanine + UDP-MurNAc → ADP + Phosphate + H+ + UDP-N-acetylmuramoyl-L-alanine  (cytosol)

Genes: 1256204_._3_._peg_._1787, 1256204_._3_._peg_._1788, 1256204_._3_._peg_._1858, 1256204_._3_._peg_._328